A KEGG organism pathway
Organism: Mesorhizobium sp. ANAO-SY3R2 (Prokaryotes > Bacteria > Alphaproteobacteria > Mesorhizobium)
The steps and any description are KEGG's general ones. This genome's genes are matched to them by orthology.

Reaction sequence 1
1. GTP => (8S)-3',8-Cyclo-7,8-dihydroguanosine 5'-triphosphate. GTP + S-Adenosyl-L-methionine + Reduced acceptor <=> (8S)-3',8-Cyclo-7,8-dihydroguanosine 5'-triphosphate + 5'-Deoxyadenosine + L-Methionine + Acceptor (R09394, EC 4.1.99.22). Catalysed by GTP 3',8-cyclase: moaA (ABSY17_00320), moaA (ABSY17_11875).
2. (8S)-3',8-Cyclo-7,8-dihydroguanosine 5'-triphosphate => Precursor Z. (8S)-3',8-Cyclo-7,8-dihydroguanosine 5'-triphosphate + H2O <=> Precursor Z + Diphosphate (R11372, EC 4.6.1.17). Catalysed by cyclic pyranopterin monophosphate synthase: moaC (ABSY17_00350), moaC (ABSY17_12605).
3. Precursor Z => Molybdopterin. Precursor Z + 2 Thiocarboxy-[sulfur-carrier protein] <=> Molybdopterin + 2 Sulfur-carrier protein (R09395, EC 2.8.1.12). Catalysed by molybdopterin synthase catalytic subunit: ABSY17_17420.
4. Molybdopterin => Adenylated molybdopterin. ATP + Molybdopterin <=> Diphosphate + Adenylated molybdopterin (R09726, EC 2.7.7.75). Catalysed by molybdopterin adenylyltransferase: moaB (ABSY17_18950).
5. Adenylated molybdopterin => Molybdoenzyme molybdenum cofactor. Adenylated molybdopterin + Molybdate <=> Molybdoenzyme molybdenum cofactor + AMP + H2O (R09735, EC 2.10.1.1). Catalysed by molybdopterin molybdotransferase: glp (ABSY17_12600).

Reaction sequence 2 (genes listed for only part of it)
1. GTP => Formamidopyrimidine nucleoside triphosphate. GTP + H2O <=> Formamidopyrimidine nucleoside triphosphate (R00428, EC 3.5.4.16). Catalysed by GTP cyclohydrolase IA: folE (ABSY17_01070), folE (ABSY17_14605).
2. Formamidopyrimidine nucleoside triphosphate => 2,5-Diaminopyrimidine nucleoside triphosphate. Formamidopyrimidine nucleoside triphosphate + H2O <=> 2,5-Diaminopyrimidine nucleoside triphosphate + Formate (R05046, EC 3.5.4.16). Catalysed by GTP cyclohydrolase IA: folE.
3. 2,5-Diaminopyrimidine nucleoside triphosphate <=> 2,5-Diamino-6-(5'-triphosphoryl-3',4'-trihydroxy-2'-oxopentyl)-amino-4-oxopyrimidine (R05048, EC 3.5.4.16). Catalysed by GTP cyclohydrolase IA: folE.
4. 2,5-Diamino-6-(5'-triphosphoryl-3',4'-trihydroxy-2'-oxopentyl)-amino-4-oxopyrimidine => 7,8-Dihydroneopterin 3'-triphosphate. 7,8-Dihydroneopterin 3'-triphosphate + H2O <=> 2,5-Diamino-6-(5'-triphosphoryl-3',4'-trihydroxy-2'-oxopentyl)-amino-4-oxopyrimidine (R04639, EC 3.5.4.16). Catalysed by GTP cyclohydrolase IA: folE.
5. 7,8-Dihydroneopterin 3'-triphosphate => Dihydroneopterin phosphate. Reaction R04638. No gene is listed for this step.
6. Dihydroneopterin phosphate => 7,8-Dihydroneopterin. Reaction R04621. No gene is listed for this step.
7. 7,8-Dihydroneopterin => 6-(Hydroxymethyl)-7,8-dihydropterin. 7,8-Dihydroneopterin <=> Glycolaldehyde + 6-(Hydroxymethyl)-7,8-dihydropterin (R03504, EC 4.1.2.25). Catalysed by 7,8-dihydroneopterin aldolase/epimerase/oxygenase: folB (ABSY17_12280).
8. 6-(Hydroxymethyl)-7,8-dihydropterin => 6-Hydroxymethyl-7,8-dihydropterin diphosphate. ATP + 6-(Hydroxymethyl)-7,8-dihydropterin <=> AMP + 6-Hydroxymethyl-7,8-dihydropterin diphosphate (R03503, EC 2.7.6.3). Catalysed by 2-amino-4-hydroxy-6-hydroxymethyldihydropteridine diphosphokinase: folK (ABSY17_12285).
9. From the product of step 7: 6-(Hydroxymethyl)-7,8-dihydropterin => Dihydropteroate. 6-(Hydroxymethyl)-7,8-dihydropterin + 4-Aminobenzoate <=> Dihydropteroate + H2O (R03066, EC 2.5.1.15). Catalysed by dihydropteroate synthase: folP (ABSY17_12275).
10. From the product of step 8: 6-Hydroxymethyl-7,8-dihydropterin diphosphate => Dihydropteroate. 6-Hydroxymethyl-7,8-dihydropterin diphosphate + 4-Aminobenzoate <=> Diphosphate + Dihydropteroate (R03067, EC 2.5.1.15). Catalysed by dihydropteroate synthase: folP.
11. Dihydropteroate => Dihydrofolate. ATP + Dihydropteroate + L-Glutamate <=> ADP + Orthophosphate + Dihydrofolate (R02237, EC 6.3.2.12, 6.3.2.17). Catalysed by dihydrofolate synthase / folylpolyglutamate synthase: ABSY17_23760.
12. Dihydrofolate <=> Tetrahydrofolate. Tetrahydrofolate + NAD+ <=> Dihydrofolate + NADH + H+ (R00936, EC 1.5.1.3). Catalysed by dihydrofolate reductase: ABSY17_10800. Alternatively: Tetrahydrofolate + NADP+ <=> Dihydrofolate + NADPH + H+ (R00939, EC 1.5.1.3). Catalysed by dihydrofolate reductase: ABSY17_10800.

Further reactions
* GTP => 2,5-Diamino-6-(5-phospho-D-ribosylamino)pyrimidin-4(3H)-one. GTP + 4 H2O <=> Formate + 2,5-Diamino-6-(5-phospho-D-ribosylamino)pyrimidin-4(3H)-one + 2 Orthophosphate (R00425, EC 3.5.4.25). Catalysed by 3,4-dihydroxy 2-butanone 4-phosphate synthase / GTP cyclohydrolase II: ribB (ABSY17_18815).
* 7-Cyano-7-carbaguanine => 7-Aminomethyl-7-carbaguanine. 7-Aminomethyl-7-carbaguanine + 2 NADP+ <=> 7-Cyano-7-carbaguanine + 2 NADPH + 2 H+ (R07605, EC 1.7.1.13). Catalysed by 7-cyano-7-deazaguanine reductase: queF (ABSY17_17100).
* 7,8-Dihydroneopterin => 7,8-Dihydroxanthopterin. 7,8-Dihydroneopterin + Oxygen <=> 7,8-Dihydroxanthopterin + Formate + Glycolaldehyde (R11037, EC 1.13.11.81). Catalysed by 7,8-dihydroneopterin aldolase/epimerase/oxygenase: folB.
* 7,8-Dihydroneopterin <=> 7,8-Dihydromonapterin (R11073, EC 5.1.99.8). Catalysed by 7,8-dihydroneopterin aldolase/epimerase/oxygenase: folB.
* 4-(beta-D-Ribofuranosyl)aniline 5'-phosphate + 6-Hydroxymethyl-7,8-dihydropterin diphosphate => N-[(7,8-Dihydropterin-6-yl)methyl]-4-(beta-D-ribofuranosyl)aniline 5'-phosphate. 6-Hydroxymethyl-7,8-dihydropterin diphosphate + 4-(beta-D-Ribofuranosyl)aniline 5'-phosphate <=> N-[(7,8-Dihydropterin-6-yl)methyl]-4-(beta-D-ribofuranosyl)aniline 5'-phosphate + Diphosphate (R10339, EC 2.5.1.105). Catalysed by 7,8-dihydropterin-6-yl-methyl-4-(beta-D-ribofuranosyl)aminobenzene 5'-phosphate synthase: ABSY17_25515.
* Dihydrofolate <=> Folate. Dihydrofolate + NAD+ <=> Folate + NADH + H+ (R02235, EC 1.5.1.3). Catalysed by dihydrofolate reductase: ABSY17_10800.
* Folate => Tetrahydrofolate. Tetrahydrofolate + 2 NAD+ <=> Folate + 2 NADH + 2 H+ (R00937, EC 1.5.1.3). Catalysed by dihydrofolate reductase: ABSY17_10800.
* Tetrahydrofolate <=> THF-L-glutamate. ATP + Tetrahydrofolate + L-Glutamate <=> ADP + Orthophosphate + THF-L-glutamate (R00942, EC 6.3.2.17). Catalysed by dihydrofolate synthase / folylpolyglutamate synthase: ABSY17_23760.
* Folate => Tetrahydrofolate. Tetrahydrofolate + 2 NADP+ <=> Folate + 2 NADPH + 2 H+ (R00940, EC 1.5.1.3). Catalysed by dihydrofolate reductase: ABSY17_10800.
* Dihydrofolate <=> Folate. Dihydrofolate + NADP+ <=> Folate + NADPH + H+ (R02236, EC 1.5.1.3). Catalysed by dihydrofolate reductase: ABSY17_10800.
* Tetrahydrobiopterin => 4a-Hydroxytetrahydrobiopterin. L-Phenylalanine + Tetrahydrobiopterin + Oxygen <=> L-Tyrosine + 4a-Hydroxytetrahydrobiopterin (R07211, EC 1.14.16.1). Catalysed by phenylalanine-4-hydroxylase: phhA (ABSY17_20790).
* 4a-Hydroxytetrahydrobiopterin => Dihydrobiopterin. 4a-Hydroxytetrahydrobiopterin <=> Dihydrobiopterin + H2O (R04734, EC 4.2.1.96). Catalysed by 4a-hydroxytetrahydrobiopterin dehydratase: ABSY17_24695.
* 7,8-Dihydrobiopterin => Tetrahydrobiopterin. Tetrahydrobiopterin + NADP+ <=> 7,8-Dihydrobiopterin + NADPH + H+ (R11765, EC 1.5.1.3). Catalysed by dihydrofolate reductase: ABSY17_10800.
* Molybdoenzyme molybdenum cofactor => Guanylyl molybdenum cofactor. Molybdoenzyme molybdenum cofactor + GTP <=> Guanylyl molybdenum cofactor + Diphosphate (R11581, EC 2.7.7.77). Catalysed by molybdenum cofactor guanylyltransferase: mobA (ABSY17_11865).
* Chorismate => 4-Amino-4-deoxychorismate. Chorismate + L-Glutamine <=> 4-Amino-4-deoxychorismate + L-Glutamate (R01716, EC 2.6.1.85). Catalysed by para-aminobenzoate synthetase component I: ABSY17_07845.
* 4-Amino-4-deoxychorismate => 4-Aminobenzoate. 4-Amino-4-deoxychorismate <=> 4-Aminobenzoate + Pyruvate (R05553, EC 4.1.3.38). Catalysed by 4-amino-4-deoxychorismate lyase: ABSY17_07840.
* THF-polyglutamate <=> THF-polyglutamate. ATP + THF-polyglutamate(n) + L-Glutamate <=> ADP + Orthophosphate + THF-polyglutamate(n+1) (R04241, EC 6.3.2.17). Catalysed by dihydrofolate synthase / folylpolyglutamate synthase: ABSY17_23760.

Name of this pathway: Folate biosynthesis - Mesorhizobium sp. ANAO-SY3R2
KEGG pathway mess00790
Class: Metabolism > Metabolism of cofactors and vitamins

Modules complete in this genome
* Molybdenum cofactor biosynthesis, GTP => molybdenum cofactor (M00880)
